A KEGG organism pathway
Organism: Streptomyces sp. RPA4-2 (Prokaryotes > Bacteria > Actinomycetota > Streptomyces)
Derived from the reference map by orthology, which does not show that the pathway is active here.

## Genes
HEP85_00090: DEDDh family exonuclease [K02342; EC 2.7.7.7]
HEP85_10135: DEDDh family exonuclease [K02342; EC 2.7.7.7]
HEP85_30465: 3'-5' exonuclease [K02342; EC 2.7.7.7]
dnaE (HEP85_11580): (GenBank) DNA polymerase III subunit alpha [K02337; EC 2.7.7.7]
dnaE (HEP85_40255): (GenBank) DNA polymerase III subunit alpha [K02337; EC 2.7.7.7]
HEP85_22545: DNA polymerase III subunit delta' [K02341; EC 2.7.7.7]
holA (HEP85_14090): (GenBank) DNA polymerase III subunit delta [K02340; EC 2.7.7.7]
dnaN (HEP85_20920): (GenBank) DNA polymerase III subunit beta [K02338; EC 2.7.7.7]
dnaB (HEP85_20755): (GenBank) replicative DNA helicase [K02314; EC 5.6.2.3]
dnaG (HEP85_13650): (GenBank) DNA primase [K02316; EC 2.7.7.101]
HEP85_14980: single-stranded DNA-binding protein [K03111]
HEP85_20775: single-stranded DNA-binding protein [K03111]
HEP85_03860: ribonuclease H [K03469; EC 3.1.26.4]
HEP85_12775: bifunctional RNase H/acid phosphatase [K22316; EC 3.1.26.4, 3.1.3.73]
HEP85_29540: ribonuclease HII [K03470; EC 3.1.26.4]
polA (HEP85_11195): (GenBank) DNA polymerase I [K02335; EC 2.7.7.7]
ligA (HEP85_28010): (GenBank) NAD-dependent DNA ligase LigA [K01972; EC 6.5.1.2]
ligA (HEP85_42045): (GenBank) NAD-dependent DNA ligase LigA [K01972; EC 6.5.1.2]

This pathway is DNA replication - Streptomyces sp. RPA4-2.
KEGG pathway srpz03030
Class: Genetic Information Processing > Replication and repair

A complex network of interacting proteins and enzymes is required for DNA replication. Generally, DNA replication follows a multistep enzymatic pathway. At the DNA replication fork, a DNA helicase (DnaB or MCM complex) precedes the DNA synthetic machinery and unwinds the duplex parental DNA in cooperation with the SSB or RPA. On the leading strand, replication occurs continuously in a 5 to 3 direction, whereas on the lagging strand, DNA replication occurs discontinuously by synthesis and joining of short Okazaki fragments. In prokaryotes, the leading strand replication apparatus consists of a DNA polymerase (pol III core), a sliding clamp (beta), and a clamp loader (gamma delta complex). The DNA primase (DnaG) is needed to form RNA primers. Normally, during replication of the lagging-strand DNA template, an RNA primer is removed either by an RNase H or by the 5 to 3 exonuclease activity of DNA pol I, and the DNA ligase joins the Okazaki fragments. In eukaryotes, three DNA polymerases (alpha, delta, and epsilon) have been identified. DNA primase forms a permanent complex with DNA polymerase alpha. PCNA and RFC function as a clamp and a clamp loader. FEN 1 and RNase H1 remove the RNA from the Okazaki fragments and DNA ligase I joins the DNA.
